Pathway: Metabolic pathways - Heyndrickxia coagulans 36D1 (part 3 of 7)
KEGG pathway bag01100
Organism: Heyndrickxia coagulans 36D1 (Prokaryotes > Bacteria > Bacilli > Heyndrickxia)
Derived from the reference map by orthology, which does not show that the pathway is active here.

Pyrimidine degradation, uracil => beta-alanine, thymine => 3-aminoisobutanoate (module M00046, complete in this genome):
Step 1: Uracil <=> 5,6-Dihydrouracil. 5,6-Dihydrouracil + NAD+ <=> Uracil + NADH + H+ (R00977, EC 1.3.1.1). Catalysed by dihydropyrimidine dehydrogenase (NAD+) subunit PreT: Bcoa_0944; dihydropyrimidine dehydrogenase (NAD+) subunit PreA: Bcoa_0943.
Step 2: 5,6-Dihydrouracil <=> 3-Ureidopropionate. 5,6-Dihydrouracil + H2O <=> 3-Ureidopropionate (R02269, EC 3.5.2.2). Catalysed by dihydropyrimidinase: Bcoa_0942.
Step 3: 3-Ureidopropionate <=> beta-Alanine. 3-Ureidopropionate + H2O <=> beta-Alanine + CO2 + Ammonia (R00905, EC 3.5.1.6). Catalysed by beta-ureidopropionase / N-carbamoyl-L-amino-acid hydrolase: Bcoa_0946.
Step 4: New starting compound: Thymine <=> (R)-5,6-Dihydrothymine. (R)-5,6-Dihydrothymine + NAD+ <=> Thymine + NADH + H+ (R11026, EC 1.3.1.1). Catalysed by dihydropyrimidine dehydrogenase (NAD+) subunit PreT: Bcoa_0944; dihydropyrimidine dehydrogenase (NAD+) subunit PreA: Bcoa_0943.
Step 5: (R)-5,6-Dihydrothymine <=> (R)-3-Ureidoisobutyrate. (R)-5,6-Dihydrothymine + H2O <=> (R)-3-Ureidoisobutyrate (R03055, EC 3.5.2.2). Catalysed by dihydropyrimidinase: Bcoa_0942.
Step 6: (R)-3-Ureidoisobutyrate <=> (R)-3-Amino-2-methylpropanoate. (R)-3-Ureidoisobutyrate + H2O <=> (R)-3-Amino-2-methylpropanoate + CO2 + Ammonia (R04666, EC 3.5.1.6). Catalysed by beta-ureidopropionase / N-carbamoyl-L-amino-acid hydrolase: Bcoa_0946.

Glyoxylate cycle (module M00012, complete in this genome):
Step 1: Acetyl-CoA + Oxaloacetate <=> Citrate. Reaction R00351 (Bcoa_0640, Bcoa_2520), as in step 1 of module M00009.
Step 2: Citrate <=> cis-Aconitate. Reaction R01325 (Bcoa_3175), as in step 2 of module M00009.
Step 3: cis-Aconitate <=> Isocitrate. Reaction R01900 (Bcoa_3175), as in step 2 of module M00009.
Step 4: Isocitrate <=> Glyoxylate. Isocitrate <=> Succinate + Glyoxylate (R00479, EC 4.1.3.1). Catalysed by isocitrate/methylisocitrate lyase: Bcoa_1629.
Step 5: Acetyl-CoA + Glyoxylate <=> (S)-Malate. (S)-Malate + CoA <=> Acetyl-CoA + H2O + Glyoxylate (R00472, EC 2.3.3.9). Catalysed by malate synthase: Bcoa_1628.
Step 6: (S)-Malate <=> Oxaloacetate. Reaction R00342 (Bcoa_2522), as in step 10 of module M00009.

Cysteine biosynthesis, methionine => cysteine (module M00609, complete in this genome):
Step 1: L-Methionine <=> S-Adenosyl-L-methionine. Orthophosphate + Diphosphate + S-Adenosyl-L-methionine <=> ATP + L-Methionine + H2O (R00177, EC 2.5.1.6). Catalysed by S-adenosylmethionine synthetase: Bcoa_2418.
Step 2: S-Adenosyl-L-methionine <=> S-Adenosyl-L-homocysteine (R10404, EC 2.1.1.-). Catalysed by putative AdoMet-dependent methyltransferase: Bcoa_1958.
Step 3: S-Adenosyl-L-homocysteine <=> S-Ribosyl-L-homocysteine. S-Adenosyl-L-homocysteine + H2O <=> S-Ribosyl-L-homocysteine + Adenine (R00194, EC 3.2.2.9). Catalysed by adenosylhomocysteine nucleosidase: Bcoa_2713.
Step 4: S-Ribosyl-L-homocysteine <=> L-Homocysteine. S-Ribosyl-L-homocysteine <=> (S)-4,5-Dihydroxypentane-2,3-dione + L-Homocysteine (R01291, EC 4.4.1.21). Catalysed by S-ribosylhomocysteine lyase: Bcoa_1959.
Step 5: L-Homocysteine <=> L-Cystathionine. O-Acetyl-L-serine + L-Homocysteine <=> L-Cystathionine + Acetate (R10305, EC 2.5.1.134). Catalysed by cystathionine beta-synthase (O-acetyl-L-serine): Bcoa_1960.
Step 6: L-Cystathionine <=> L-Cysteine. L-Cystathionine + H2O <=> L-Cysteine + Ammonia + 2-Oxobutanoate (R01001, EC 4.4.1.1). Catalysed by cystathionine gamma-lyase / homocysteine desulfhydrase: Bcoa_1961.

Pyrimidine deoxyribonucleotide biosynthesis, UDP => dTTP (module M00938, complete in this genome):
Step 1: UDP <=> dUDP. Reaction R02018 (Bcoa_1036, Bcoa_2830, Bcoa_1034, Bcoa_3105), as in step 7 of module M00053.
Step 2: dUDP <=> dUTP. Reaction R02331 (Bcoa_2959), as in step 8 of module M00053.
Step 3: dUTP <=> dUMP. dUTP + H2O <=> dUMP + Diphosphate (R02100, EC 3.6.1.23). Catalysed by dUTP diphosphatase: Bcoa_2549.
Step 4: dUMP <=> dTMP. dUMP + 5,10-Methylenetetrahydrofolate <=> Dihydrofolate + dTMP (R02101, EC 2.1.1.45). Catalysed by thymidylate synthase: Bcoa_3287.
Step 5: dTMP <=> dTDP. ATP + dTMP <=> ADP + dTDP (R02094, EC 2.7.4.9). Catalysed by dTMP kinase: Bcoa_1272.
Step 6: dTDP <=> dTTP. ATP + dTDP <=> ADP + dTTP (R02093, EC 2.7.4.6). Catalysed by nucleoside-diphosphate kinase: Bcoa_2959.

Ornithine biosynthesis, glutamate => ornithine (module M00028, complete in this genome):
Step 1: L-Glutamate <=> N-Acetyl-L-glutamate. Acetyl-CoA + L-Glutamate <=> CoA + N-Acetyl-L-glutamate (R00259, EC 2.3.1.1). Catalysed by glutamate N-acetyltransferase / amino-acid N-acetyltransferase: Bcoa_3037.
Step 2: N-Acetyl-L-glutamate <=> N-Acetyl-L-glutamate 5-phosphate. ATP + N-Acetyl-L-glutamate <=> ADP + N-Acetyl-L-glutamate 5-phosphate (R02649, EC 2.7.2.8). Catalysed by acetylglutamate kinase: Bcoa_3038.
Step 3: N-Acetyl-L-glutamate 5-phosphate <=> N-Acetyl-L-glutamate 5-semialdehyde. N-Acetyl-L-glutamate 5-semialdehyde + Orthophosphate + NADP+ <=> N-Acetyl-L-glutamate 5-phosphate + NADPH + H+ (R03443, EC 1.2.1.38). Catalysed by N-acetyl-gamma-glutamyl-phosphate reductase: Bcoa_3036.
Step 4: N-Acetyl-L-glutamate 5-semialdehyde <=> N-Acetylornithine. N-Acetylornithine + 2-Oxoglutarate <=> N-Acetyl-L-glutamate 5-semialdehyde + L-Glutamate (R02283, EC 2.6.1.11). Catalysed by acetylornithine/N-succinyldiaminopimelate aminotransferase: Bcoa_3039.
Step 5: N-Acetylornithine <=> L-Ornithine. N-Acetylornithine + L-Glutamate <=> L-Ornithine + N-Acetyl-L-glutamate (R02282, EC 2.3.1.35). Catalysed by glutamate N-acetyltransferase / amino-acid N-acetyltransferase: Bcoa_3037.

Guanine ribonucleotide biosynthesis, IMP => GDP,GTP (module M00050, complete in this genome):
Step 1: IMP <=> Xanthosine 5'-phosphate. IMP + NAD+ + H2O <=> Xanthosine 5'-phosphate + NADH + H+ (R01130, EC 1.1.1.205). Catalysed by IMP dehydrogenase: Bcoa_1215.
Step 2: Xanthosine 5'-phosphate <=> GMP. ATP + Xanthosine 5'-phosphate + Ammonia <=> AMP + Diphosphate + GMP (R01230, EC 6.3.5.2). Catalysed by GMP synthase (glutamine-hydrolysing): Bcoa_1538. Alternatively: ATP + Xanthosine 5'-phosphate + L-Glutamine + H2O <=> AMP + Diphosphate + GMP + L-Glutamate (R01231, EC 6.3.5.2). Catalysed by GMP synthase (glutamine-hydrolysing): Bcoa_1538.
Step 3: GMP <=> GDP. ATP + GMP <=> ADP + GDP (R00332, EC 2.7.4.8). Catalysed by guanylate kinase: Bcoa_0110.
Step 4: GDP <=> GTP. ATP + GDP <=> ADP + GTP (R00330, EC 2.7.4.6). Catalysed by nucleoside-diphosphate kinase: Bcoa_2959.

Pyrimidine ribonucleotide biosynthesis, UMP => UDP/UTP,CDP/CTP (module M00052, complete in this genome):
Step 1: UMP <=> UDP. ATP + UMP <=> ADP + UDP (R00158, EC 2.7.4.22). Catalysed by uridylate kinase: Bcoa_0026.
Step 2: UDP <=> UTP. ATP + UDP <=> ADP + UTP (R00156, EC 2.7.4.6). Catalysed by nucleoside-diphosphate kinase: Bcoa_2959.
Step 3: UTP <=> CTP. ATP + UTP + Ammonia <=> ADP + Orthophosphate + CTP (R00571, EC 6.3.4.2). Catalysed by CTP synthase: Bcoa_1428. Alternatively: ATP + UTP + L-Glutamine + H2O <=> ADP + Orthophosphate + CTP + L-Glutamate (R00573, EC 6.3.4.2). Catalysed by CTP synthase: Bcoa_1428.
Step 4: CTP <=> CDP. ATP + CDP <=> ADP + CTP (R00570, EC 2.7.4.6). Catalysed by nucleoside-diphosphate kinase: Bcoa_2959.

NAD biosynthesis, aspartate => quinolinate => NAD (module M00115, complete in this genome):
Step 1: L-Aspartate <=> Iminoaspartate. L-Aspartate + Oxygen <=> Iminoaspartate + Hydrogen peroxide (R00481, EC 1.4.3.16). Catalysed by L-aspartate oxidase: Bcoa_0748.
Step 2: Iminoaspartate <=> Quinolinate. Quinolinate + 2 H2O + Orthophosphate <=> Iminoaspartate + Glycerone phosphate (R04292, EC 2.5.1.72). Catalysed by quinolinate synthase: Bcoa_0750.
Step 3: Quinolinate <=> Nicotinate D-ribonucleotide. Nicotinate D-ribonucleotide + Diphosphate + CO2 <=> Quinolinate + 5-Phospho-alpha-D-ribose 1-diphosphate (R03348, EC 2.4.2.19). Catalysed by nicotinate-nucleotide pyrophosphorylase (carboxylating): Bcoa_0749.
Step 4: Nicotinate D-ribonucleotide <=> Deamino-NAD+. ATP + Nicotinate D-ribonucleotide <=> Diphosphate + Deamino-NAD+ (R03005, EC 2.7.7.18). Catalysed by nicotinate-nucleotide adenylyltransferase: Bcoa_2745.
Step 5: Deamino-NAD+ <=> NAD+. ATP + Deamino-NAD+ + Ammonia <=> AMP + Diphosphate + NAD+ (R00189, EC 6.3.1.5). Catalysed by NAD+ synthase: Bcoa_1537.

Pantothenate biosynthesis, valine/L-aspartate => pantothenate (module M00119, complete in this genome):
Step 1: L-Valine <=> 3-Methyl-2-oxobutanoic acid. Reaction R01214 (Bcoa_1367), as in step 5 of module M00019.
Step 2: 3-Methyl-2-oxobutanoic acid <=> 2-Dehydropantoate. 5,10-Methylenetetrahydrofolate + 3-Methyl-2-oxobutanoic acid + H2O <=> Tetrahydrofolate + 2-Dehydropantoate (R01226, EC 2.1.2.11). Catalysed by 3-methyl-2-oxobutanoate hydroxymethyltransferase: Bcoa_2984.
Step 3: 2-Dehydropantoate <=> (R)-Pantoate. (R)-Pantoate + NADP+ <=> 2-Dehydropantoate + NADPH + H+ (R02472, EC 1.1.1.169). Catalysed by 2-dehydropantoate 2-reductase: Bcoa_0178, Bcoa_2555.
Step 4: New starting compound: L-Aspartate <=> beta-Alanine. L-Aspartate <=> beta-Alanine + CO2 (R00489, EC 4.1.1.11). Catalysed by aspartate 1-decarboxylase: Bcoa_2986.
Step 5: (R)-Pantoate + beta-Alanine <=> Pantothenate. ATP + (R)-Pantoate + beta-Alanine <=> AMP + Diphosphate + Pantothenate (R02473, EC 6.3.2.1). Catalysed by pantoate--beta-alanine ligase: Bcoa_2985.

Coenzyme A biosynthesis, pantothenate => CoA (module M00120, complete in this genome):
Step 1: Pantothenate <=> D-4'-Phosphopantothenate. ATP + Pantothenate <=> ADP + D-4'-Phosphopantothenate (R03018, EC 2.7.1.33). Catalysed by type III pantothenate kinase: Bcoa_1227.
Step 2: D-4'-Phosphopantothenate <=> (R)-4'-Phosphopantothenoyl-L-cysteine. CTP + D-4'-Phosphopantothenate + L-Cysteine <=> CMP + Diphosphate + (R)-4'-Phosphopantothenoyl-L-cysteine (R04231, EC 6.3.2.5). Catalysed by phosphopantothenoylcysteine decarboxylase / phosphopantothenate---cysteine ligase: Bcoa_0108.
Step 3: (R)-4'-Phosphopantothenoyl-L-cysteine <=> Pantetheine 4'-phosphate. (R)-4'-Phosphopantothenoyl-L-cysteine <=> Pantetheine 4'-phosphate + CO2 (R03269, EC 4.1.1.36). Catalysed by phosphopantothenoylcysteine decarboxylase / phosphopantothenate---cysteine ligase: Bcoa_0108.
Step 4: Pantetheine 4'-phosphate <=> Dephospho-CoA. ATP + Pantetheine 4'-phosphate <=> Diphosphate + Dephospho-CoA (R03035, EC 2.7.7.3). Catalysed by pantetheine-phosphate adenylyltransferase: Bcoa_0187.
Step 5: Dephospho-CoA <=> CoA. ATP + Dephospho-CoA <=> ADP + CoA (R00130, EC 2.7.1.24). Catalysed by dephospho-CoA kinase: Bcoa_2526.

Galacturonate degradation, bacteria, galacturonate => pyruvate + glyceraldehyde-3P (module M00631, complete in this genome):
Step 1: D-Galacturonate <=> D-Tagaturonate (R01983, EC 5.3.1.12). Catalysed by glucuronate isomerase: Bcoa_2241.
Step 2: D-Tagaturonate <=> D-Altronate. D-Altronate + NAD+ <=> D-Tagaturonate + NADH + H+ (R02555, EC 1.1.1.58). Catalysed by tagaturonate reductase: Bcoa_2239.
Step 3: D-Altronate <=> 2-Dehydro-3-deoxy-D-gluconate. D-Altronate <=> 2-Dehydro-3-deoxy-D-gluconate + H2O (R01540, EC 4.2.1.7). Catalysed by altronate hydrolase: Bcoa_2240.
Step 4: 2-Dehydro-3-deoxy-D-gluconate <=> 2-Dehydro-3-deoxy-6-phospho-D-gluconate. ATP + 2-Dehydro-3-deoxy-D-gluconate <=> ADP + 2-Dehydro-3-deoxy-6-phospho-D-gluconate (R01541, EC 2.7.1.45). Catalysed by 2-dehydro-3-deoxygluconokinase: Bcoa_0970, Bcoa_2238, Bcoa_2245.
Step 5: 2-Dehydro-3-deoxy-6-phospho-D-gluconate <=> Pyruvate + D-Glyceraldehyde 3-phosphate. 2-Dehydro-3-deoxy-6-phospho-D-gluconate <=> D-Glyceraldehyde 3-phosphate + Pyruvate (R05605, EC 4.1.2.14). Catalysed by 2-dehydro-3-deoxyphosphogluconate aldolase / (4S)-4-hydroxy-2-oxoglutarate aldolase: Bcoa_1671, Bcoa_2237.

Molybdenum cofactor biosynthesis, GTP => molybdenum cofactor (module M00880, complete in this genome):
Step 1: GTP <=> (8S)-3',8-Cyclo-7,8-dihydroguanosine 5'-triphosphate. GTP + S-Adenosyl-L-methionine + Reduced acceptor <=> (8S)-3',8-Cyclo-7,8-dihydroguanosine 5'-triphosphate + 5'-Deoxyadenosine + L-Methionine + Acceptor (R09394, EC 4.1.99.22). Catalysed by GTP 3',8-cyclase: Bcoa_2468.
Step 2: (8S)-3',8-Cyclo-7,8-dihydroguanosine 5'-triphosphate <=> Precursor Z. (8S)-3',8-Cyclo-7,8-dihydroguanosine 5'-triphosphate + H2O <=> Precursor Z + Diphosphate (R11372, EC 4.6.1.17). Catalysed by cyclic pyranopterin monophosphate synthase: Bcoa_2475.
Step 3: Precursor Z <=> Molybdopterin. Precursor Z + 2 Thiocarboxy-[sulfur-carrier protein] <=> Molybdopterin + 2 Sulfur-carrier protein (R09395, EC 2.8.1.12). Catalysed by molybdopterin synthase catalytic subunit: Bcoa_2473.
Step 4: Molybdopterin <=> Adenylated molybdopterin. ATP + Molybdopterin <=> Diphosphate + Adenylated molybdopterin (R09726, EC 2.7.7.75). Catalysed by molybdopterin adenylyltransferase: Bcoa_2469.
Step 5: Adenylated molybdopterin <=> Molybdoenzyme molybdenum cofactor. Adenylated molybdopterin + Molybdate <=> Molybdoenzyme molybdenum cofactor + AMP + H2O (R09735, EC 2.10.1.1). Catalysed by molybdopterin molybdotransferase: Bcoa_2471.

Adenine ribonucleotide biosynthesis, IMP => ADP,ATP (module M00049, complete in this genome):
Step 1: IMP <=> N6-(1,2-Dicarboxyethyl)-AMP. GTP + IMP + L-Aspartate <=> GDP + Orthophosphate + N6-(1,2-Dicarboxyethyl)-AMP (R01135, EC 6.3.4.4). Catalysed by adenylosuccinate synthase: Bcoa_1310.
Step 2: N6-(1,2-Dicarboxyethyl)-AMP <=> AMP. N6-(1,2-Dicarboxyethyl)-AMP <=> Fumarate + AMP (R01083, EC 4.3.2.2). Catalysed by adenylosuccinate lyase: Bcoa_1609.
Step 3: AMP <=> ADP. ATP + AMP <=> 2 ADP (R00127, EC 2.7.4.3). Catalysed by adenylate kinase: Bcoa_1143.
Step 4: ADP <=> ATP. ATP + NDP <=> ADP + Nucleoside triphosphate (R00331, EC 2.7.4.6). Catalysed by nucleoside-diphosphate kinase: Bcoa_2959.

C1-unit interconversion, prokaryotes (module M00140, complete in this genome):
Step 1: Tetrahydrofolate <=> 5,10-Methylenetetrahydrofolate. 5,10-Methylenetetrahydrofolate + Glycine + H2O <=> Tetrahydrofolate + L-Serine (R00945, EC 2.1.2.1). Catalysed by glycine hydroxymethyltransferase: Bcoa_1451.
Step 2: 5,10-Methylenetetrahydrofolate <=> 5,10-Methenyltetrahydrofolate. 5,10-Methylenetetrahydrofolate + NADP+ <=> 5,10-Methenyltetrahydrofolate + NADPH (R01220, EC 1.5.1.5). Catalysed by methylenetetrahydrofolate dehydrogenase (NADP+) / methenyltetrahydrofolate cyclohydrolase: Bcoa_2858.
Step 3: 5,10-Methenyltetrahydrofolate <=> 10-Formyltetrahydrofolate. 5,10-Methenyltetrahydrofolate + H2O <=> 10-Formyltetrahydrofolate + H+ (R01655, EC 3.5.4.9). Catalysed by methylenetetrahydrofolate dehydrogenase (NADP+) / methenyltetrahydrofolate cyclohydrolase: Bcoa_2858.
Step 4: 10-Formyltetrahydrofolate <=> Tetrahydrofolate. Tetrahydrofolate + Formate + ATP <=> ADP + Orthophosphate + 10-Formyltetrahydrofolate (R00943, EC 6.3.4.3). Catalysed by formate--tetrahydrofolate ligase: Bcoa_3294.

Formaldehyde assimilation, ribulose monophosphate pathway (module M00345, complete in this genome):
Step 1: D-Ribulose 5-phosphate + Formaldehyde <=> D-arabino-Hex-3-ulose 6-phosphate (R05338, EC 4.1.2.43). Catalysed by 3-hexulose-6-phosphate synthase: Bcoa_0968.
Step 2: D-arabino-Hex-3-ulose 6-phosphate <=> D-Fructose 6-phosphate (R05339, EC 5.3.1.27). Catalysed by 6-phospho-3-hexuloisomerase: Bcoa_0594, Bcoa_0967.
Step 3: D-Fructose 6-phosphate <=> D-Fructose 1,6-bisphosphate. Reaction R00756 (Bcoa_2516), as in step 3 of module M00001.
Step 4: D-Fructose 1,6-bisphosphate <=> D-Glyceraldehyde 3-phosphate. Reaction R01068 (Bcoa_1843, Bcoa_1434), as in step 4 of module M00001.

Assimilatory sulfate reduction, sulfate => H2S (module M00176, complete in this genome):
Step 1: Sulfate <=> Adenylyl sulfate. ATP + Sulfate <=> Diphosphate + Adenylyl sulfate (R00529, EC 2.7.7.4). Catalysed by sulfate adenylyltransferase: Bcoa_1127.
Step 2: Adenylyl sulfate <=> 3'-Phosphoadenylyl sulfate. ATP + Adenylyl sulfate <=> ADP + 3'-Phosphoadenylyl sulfate (R00509, EC 2.7.1.25). Catalysed by adenylylsulfate kinase: Bcoa_1126.
Step 3: 3'-Phosphoadenylyl sulfate <=> Sulfite. Thioredoxin + 3'-Phosphoadenylyl sulfate <=> Thioredoxin disulfide + Sulfite + Adenosine 3',5'-bisphosphate (R02021, EC 1.8.4.8). Catalysed by phosphoadenosine phosphosulfate reductase: Bcoa_0998.
Step 4: Sulfite <=> Hydrogen sulfide. Hydrogen sulfide + 3 NADP+ + 3 H2O <=> Sulfite + 3 NADPH + 3 H+ (R00858, EC 1.8.1.2). Catalysed by sulfite reductase (NADPH) flavoprotein alpha-component: Bcoa_3120; sulfite reductase (NADPH) hemoprotein beta-component: Bcoa_3119.

Glycine cleavage system (module M00621, complete in this genome):
Step 1: Glycine + Lipoylprotein <=> [Protein]-S8-aminomethyldihydrolipoyllysine + CO2 (R03425, EC 1.4.4.2). Catalysed by glycine cleavage system P protein (glycine dehydrogenase) subunit 1: Bcoa_2826; glycine cleavage system P protein (glycine dehydrogenase) subunit 2: Bcoa_2827.
Step 2: [Protein]-S8-aminomethyldihydrolipoyllysine + Tetrahydrofolate <=> Dihydrolipoylprotein + 5,10-Methylenetetrahydrofolate + Ammonia (R04125, EC 2.1.2.10). Catalysed by glycine cleavage system T protein (aminomethyltransferase): Bcoa_2825.
Step 3: Dihydrolipoylprotein <=> Lipoylprotein. Dihydrolipoylprotein + NAD+ <=> Lipoylprotein + NADH + H+ (R03815, EC 1.8.1.4). Catalysed by dihydrolipoyl dehydrogenase: Bcoa_0220, Bcoa_2874, Bcoa_3110.
Step 4: From the substrate of step 2: Glycine + Tetrahydrofolate <=> Ammonia + 5,10-Methylenetetrahydrofolate. Glycine + Tetrahydrofolate + NAD+ <=> 5,10-Methylenetetrahydrofolate + Ammonia + CO2 + NADH + H+ (R01221, EC 1.4.1.27). Catalysed by glycine cleavage system P protein (glycine dehydrogenase) subunit 1: Bcoa_2826; glycine cleavage system P protein (glycine dehydrogenase) subunit 2: Bcoa_2827; dihydrolipoyl dehydrogenase: Bcoa_0220, Bcoa_2874, Bcoa_3110; glycine cleavage system T protein (aminomethyltransferase): Bcoa_2825; glycine cleavage system H protein: Bcoa_2272.

Galactose degradation, Leloir pathway, galactose => alpha-D-glucose-1P (module M00632, complete in this genome):
Step 1: D-Galactose <=> alpha-D-Galactose (R10619, EC 5.1.3.3). Catalysed by aldose 1-epimerase: Bcoa_0542.
Step 2: alpha-D-Galactose <=> alpha-D-Galactose 1-phosphate. ATP + alpha-D-Galactose <=> ADP + alpha-D-Galactose 1-phosphate (R01092, EC 2.7.1.6). Catalysed by galactokinase: Bcoa_0545.
Step 3: alpha-D-Galactose 1-phosphate + UDP-glucose <=> UDP-alpha-D-galactose + D-Glucose 1-phosphate. UDP-glucose + alpha-D-Galactose 1-phosphate <=> D-Glucose 1-phosphate + UDP-alpha-D-galactose (R00955, EC 2.7.7.12). Catalysed by UDPglucose--hexose-1-phosphate uridylyltransferase: Bcoa_0543.
Step 4: UDP-alpha-D-galactose <=> UDP-glucose. UDP-glucose <=> UDP-alpha-D-galactose (R00291, EC 5.1.3.2). Catalysed by UDP-glucose 4-epimerase: Bcoa_0544.

Leucine biosynthesis, 2-oxoisovalerate => 2-oxoisocaproate (module M00432, complete in this genome):
Step 1: 3-Methyl-2-oxobutanoic acid + Acetyl-CoA <=> alpha-Isopropylmalate. alpha-Isopropylmalate + CoA <=> Acetyl-CoA + 3-Methyl-2-oxobutanoic acid + H2O (R01213, EC 2.3.3.13). Catalysed by 2-isopropylmalate synthase: Bcoa_2058.
Step 2: alpha-Isopropylmalate => (2R,3S)-3-Isopropylmalate. alpha-Isopropylmalate <=> 2-Isopropylmaleate + H2O (R03968, EC 4.2.1.33). Catalysed by 3-isopropylmalate/(R)-2-methylmalate dehydratase large subunit: Bcoa_2060; 3-isopropylmalate/(R)-2-methylmalate dehydratase small subunit: Bcoa_2061. Then: (2R,3S)-3-Isopropylmalate <=> 2-Isopropylmaleate + H2O (R04001, EC 4.2.1.33). Catalysed by 3-isopropylmalate/(R)-2-methylmalate dehydratase large subunit: Bcoa_2060; 3-isopropylmalate/(R)-2-methylmalate dehydratase small subunit: Bcoa_2061.
Step 3: (2R,3S)-3-Isopropylmalate <=> 4-Methyl-2-oxopentanoate. (2R,3S)-3-Isopropylmalate + NAD+ <=> (2S)-2-Isopropyl-3-oxosuccinate + NADH + H+ (R04426, EC 1.1.1.85). Catalysed by 3-isopropylmalate dehydrogenase: Bcoa_2059, Bcoa_3151. Then: 4-Methyl-2-oxopentanoate + CO2 <=> (2S)-2-Isopropyl-3-oxosuccinate (R01652). Non-enzymatic.

Fatty acid biosynthesis, initiation (module M00082, complete in this genome):
Step 1: Acetyl-CoA <=> Malonyl-CoA. ATP + Acetyl-CoA + HCO3- <=> ADP + Orthophosphate + Malonyl-CoA (R00742, EC 6.4.1.2). Catalysed by acetyl-CoA carboxylase, biotin carboxylase subunit: Bcoa_1871, Bcoa_2855; acetyl-CoA carboxylase carboxyl transferase subunit alpha: Bcoa_2515; acetyl-CoA carboxylase carboxyl transferase subunit beta: Bcoa_2514; acetyl-CoA carboxylase biotin carboxyl carrier protein: Bcoa_1872, Bcoa_2854.
Step 2: Malonyl-CoA <=> Malonyl-[acyl-carrier protein]. Malonyl-CoA + Acyl-carrier protein <=> CoA + Malonyl-[acyl-carrier protein] (R01626, EC 2.3.1.39). Catalysed by [acyl-carrier-protein] S-malonyltransferase: Bcoa_0090.
Step 3: From the substrate of step 1: Acetyl-CoA <=> Acetyl-[acyl-carrier protein]. Reaction R01624. No gene is listed for this step.
Step 4: Acetyl-[acyl-carrier protein] + Malonyl-[acyl-carrier protein] <=> Acetoacetyl-[acp]. Reaction R04355 (Bcoa_0360, Bcoa_1747), as in step 1 of module M00083.
- Alternative to steps 3-4: Acetyl-CoA + Malonyl-[acyl-carrier protein] <=> Acetoacetyl-[acp]. Acetyl-CoA + Malonyl-[acyl-carrier protein] <=> Acetoacetyl-[acp] + CoA + CO2 (R10707, EC 2.3.1.180). Catalysed by 3-oxoacyl-[acyl-carrier-protein] synthase III: Bcoa_0361, Bcoa_2013.

Glycogen biosynthesis, glucose-1P => glycogen/starch (module M00854, complete in this genome):
Step 1: D-Glucose 1-phosphate <=> UDP-glucose. UTP + D-Glucose 1-phosphate <=> Diphosphate + UDP-glucose (R00289, EC 2.7.7.9). Catalysed by UTP--glucose-1-phosphate uridylyltransferase: Bcoa_0624, Bcoa_0881.
Step 2: UDP-glucose <=> Amylose. Reaction R00292. No gene is listed for this step.
Step 3: From the substrate of step 1: D-Glucose 1-phosphate <=> ADP-glucose. ATP + D-Glucose 1-phosphate <=> Diphosphate + ADP-glucose (R00948, EC 2.7.7.27). Catalysed by glucose-1-phosphate adenylyltransferase: Bcoa_3085, Bcoa_3086.
Step 4: ADP-glucose <=> Amylose. ADP-glucose + Amylose <=> ADP + Amylose (R02421, EC 2.4.1.21). Catalysed by starch synthase: Bcoa_3087.
Step 5: Amylose <=> Starch (R02110, EC 2.4.1.18). Catalysed by 1,4-alpha-glucan branching enzyme: Bcoa_3084.

Proline metabolism (module M00972, complete in this genome):
Step 1: L-Ornithine <=> L-Glutamate 5-semialdehyde. L-Ornithine + 2-Oxoglutarate <=> L-Glutamate 5-semialdehyde + L-Glutamate (R00667, EC 2.6.1.13). Catalysed by ornithine--oxo-acid transaminase: Bcoa_1866.
Step 2: L-Glutamate 5-semialdehyde <=> (S)-1-Pyrroline-5-carboxylate. L-Glutamate 5-semialdehyde <=> (S)-1-Pyrroline-5-carboxylate + H2O (R03314). Non-enzymatic.
Step 3: (S)-1-Pyrroline-5-carboxylate <=> L-Proline. L-Proline + NAD+ <=> (S)-1-Pyrroline-5-carboxylate + NADH + H+ (R01248, EC 1.5.1.2). Catalysed by pyrroline-5-carboxylate reductase: Bcoa_2886. Alternatively: L-Proline + NADP+ <=> (S)-1-Pyrroline-5-carboxylate + NADPH + H+ (R01251, EC 1.5.1.2). Catalysed by pyrroline-5-carboxylate reductase: Bcoa_2886.
Step 4: L-Proline <=> (S)-1-Pyrroline-5-carboxylate. L-Proline + Quinone <=> (S)-1-Pyrroline-5-carboxylate + Hydroquinone (R01253, EC 1.5.5.2). Catalysed by proline dehydrogenase: Bcoa_2483.

Thiamine salvage pathway, HMP/HET => TMP (module M00899, complete in this genome):
Step 1: 5-(2-Hydroxyethyl)-4-methylthiazole <=> 4-Methyl-5-(2-phosphooxyethyl)thiazole. ATP + 5-(2-Hydroxyethyl)-4-methylthiazole <=> ADP + 4-Methyl-5-(2-phosphooxyethyl)thiazole (R04448, EC 2.7.1.50). Catalysed by hydroxyethylthiazole kinase: Bcoa_3138.
Step 2: New starting compound: 4-Amino-5-hydroxymethyl-2-methylpyrimidine <=> 4-Amino-2-methyl-5-(phosphooxymethyl)pyrimidine. ATP + 4-Amino-5-hydroxymethyl-2-methylpyrimidine <=> ADP + 4-Amino-2-methyl-5-(phosphooxymethyl)pyrimidine (R03471, EC 2.7.1.49). Catalysed by hydroxymethylpyrimidine/phosphomethylpyrimidine kinase: Bcoa_3137, Bcoa_3140.
Step 3: 4-Amino-2-methyl-5-(phosphooxymethyl)pyrimidine <=> 4-Amino-5-hydroxymethyl-2-methylpyrimidine diphosphate. ATP + 4-Amino-2-methyl-5-(phosphooxymethyl)pyrimidine <=> ADP + 4-Amino-5-hydroxymethyl-2-methylpyrimidine diphosphate (R04509, EC 2.7.4.7). Catalysed by hydroxymethylpyrimidine/phosphomethylpyrimidine kinase: Bcoa_3137, Bcoa_3140.
Step 4: 4-Amino-5-hydroxymethyl-2-methylpyrimidine diphosphate + 4-Methyl-5-(2-phosphooxyethyl)thiazole <=> Thiamin monophosphate. 4-Amino-5-hydroxymethyl-2-methylpyrimidine diphosphate + 4-Methyl-5-(2-phosphooxyethyl)thiazole <=> Diphosphate + Thiamin monophosphate (R03223, EC 2.5.1.3). Catalysed by thiamine-phosphate pyrophosphorylase: Bcoa_3136.

C10-C20 isoprenoid biosynthesis, bacteria (module M00364, complete in this genome):
Step 1: Dimethylallyl diphosphate + Isopentenyl diphosphate <=> Geranyl diphosphate. Dimethylallyl diphosphate + Isopentenyl diphosphate <=> Diphosphate + Geranyl diphosphate (R01658, EC 2.5.1.1). Catalysed by geranylgeranyl diphosphate synthase, type II: Bcoa_2861.
Step 2: Geranyl diphosphate + Isopentenyl diphosphate <=> trans,trans-Farnesyl diphosphate. Geranyl diphosphate + Isopentenyl diphosphate <=> Diphosphate + trans,trans-Farnesyl diphosphate (R02003, EC 2.5.1.10). Catalysed by geranylgeranyl diphosphate synthase, type II: Bcoa_2861.
Step 3: trans,trans-Farnesyl diphosphate + Isopentenyl diphosphate <=> Geranylgeranyl diphosphate. trans,trans-Farnesyl diphosphate + Isopentenyl diphosphate <=> Diphosphate + Geranylgeranyl diphosphate (R02061, EC 2.5.1.29). Catalysed by geranylgeranyl diphosphate synthase, type II: Bcoa_2861.

Proline biosynthesis, glutamate => proline (module M00015, complete in this genome):
Step 1: L-Glutamate <=> L-Glutamyl 5-phosphate. ATP + L-Glutamate <=> ADP + L-Glutamyl 5-phosphate (R00239, EC 2.7.2.11). Catalysed by glutamate 5-kinase: Bcoa_3056.
Step 2: L-Glutamyl 5-phosphate <=> L-Glutamate 5-semialdehyde. L-Glutamate 5-semialdehyde + Orthophosphate + NADP+ <=> L-Glutamyl 5-phosphate + NADPH + H+ (R03313, EC 1.2.1.41). Catalysed by glutamate-5-semialdehyde dehydrogenase: Bcoa_3057.
Step 3: L-Glutamate 5-semialdehyde <=> (S)-1-Pyrroline-5-carboxylate. L-Glutamate 5-semialdehyde <=> (S)-1-Pyrroline-5-carboxylate + H2O (R03314). Non-enzymatic.
Step 4: (S)-1-Pyrroline-5-carboxylate <=> L-Proline. Reaction R01251 (Bcoa_2886), as in step 3 of module M00972.

Arginine biosynthesis, ornithine => arginine (module M00844, complete in this genome):
Step 1: Carbamoyl phosphate + L-Ornithine <=> L-Citrulline. Carbamoyl phosphate + L-Ornithine <=> Orthophosphate + L-Citrulline (R01398, EC 2.1.3.3). Catalysed by ornithine carbamoyltransferase: Bcoa_3042.
Step 2: L-Citrulline + L-Aspartate <=> N-(L-Arginino)succinate. ATP + L-Citrulline + L-Aspartate <=> AMP + Diphosphate + N-(L-Arginino)succinate (R01954, EC 6.3.4.5). Catalysed by argininosuccinate synthase: Bcoa_3043.
Step 3: N-(L-Arginino)succinate <=> L-Arginine + Fumarate. N-(L-Arginino)succinate <=> Fumarate + L-Arginine (R01086, EC 4.3.2.1). Catalysed by argininosuccinate lyase: Bcoa_3044.

Lipoic acid biosynthesis, animals and bacteria, octanoyl-ACP => dihydrolipoyl-H => dihydrolipoyl-E2 (module M00883, complete in this genome):
Step 1: Octanoyl-[acp] <=> [Glycine cleavage system H]-N6-octanoyl-L-lysine. Octanoyl-[acp] + Glycine cleavage system H <=> [Glycine cleavage system H]-N6-octanoyl-L-lysine + Acyl-carrier protein (R12428, EC 2.3.1.181). Catalysed by lipoyl(octanoyl) transferase: Bcoa_2829.
Step 2: [Glycine cleavage system H]-N6-octanoyl-L-lysine <=> Dihydrolipoylprotein. [Glycine cleavage system H]-N6-octanoyl-L-lysine + [Fe-S] cluster scaffold protein carrying a [4Fe-4S]2+ cluster + 2 S-Adenosyl-L-methionine + 2 Reduced [2Fe-2S] ferredoxin + 8 H+ <=> Dihydrolipoylprotein + [Fe-S] cluster scaffold protein + 2 Hydrogen sulfide + 4 Fe2+ + 2 L-Methionine + 2 5'-Deoxyadenosine + 2 Oxidized [2Fe-2S] ferredoxin (R12424, EC 2.8.1.8). Catalysed by lipoyl synthase: Bcoa_2284.
Step 3: Dihydrolipoylprotein <=> Enzyme N6-(dihydrolipoyl)lysine. Dihydrolipoylprotein + Lipoyl-carrier protein E2 <=> Glycine cleavage system H + Enzyme N6-(dihydrolipoyl)lysine (R12432, EC 2.3.1.204). Catalysed by lipoyl-[GcvH]:protein N-lipoyltransferase: Bcoa_1407.

Cysteine biosynthesis, serine => cysteine (module M00021, complete in this genome):
Step 1: L-Serine <=> O-Acetyl-L-serine. L-Serine + Acetyl-CoA <=> O-Acetyl-L-serine + CoA (R00586, EC 2.3.1.30). Catalysed by serine O-acetyltransferase: Bcoa_1187.
Step 2: O-Acetyl-L-serine + Hydrogen sulfide <=> L-Cysteine. O-Acetyl-L-serine + Hydrogen sulfide <=> L-Cysteine + Acetate (R00897, EC 2.5.1.47). Catalysed by cysteine synthase: Bcoa_1225.

Phosphate acetyltransferase-acetate kinase pathway, acetyl-CoA => acetate (module M00579, complete in this genome):
Step 1: Acetyl-CoA <=> Acetyl phosphate. Acetyl-CoA + Orthophosphate <=> CoA + Acetyl phosphate (R00230, EC 2.3.1.8). Catalysed by phosphate acetyltransferase: Bcoa_1406.
Step 2: Acetyl phosphate <=> Acetate. ATP + Acetate <=> ADP + Acetyl phosphate (R00315, EC 2.7.2.1). Catalysed by acetate kinase: Bcoa_0287, Bcoa_2501.

Heme biosynthesis, plants and bacteria, glutamate => heme (module M00121, partly present):
Step 1: L-Glutamate <=> L-Glutamyl-tRNA(Glu). tRNA(Glu) + L-Glutamate + ATP <=> L-Glutamyl-tRNA(Glu) + Diphosphate + AMP (R05578, EC 6.1.1.24). Catalysed by nondiscriminating glutamyl-tRNA synthetase: Bcoa_1188.
Step 2: L-Glutamyl-tRNA(Glu) <=> (S)-4-Amino-5-oxopentanoate. Reaction R04109 (Bcoa_2613), as in step 1 of module M00926.
Step 3: (S)-4-Amino-5-oxopentanoate <=> 5-Aminolevulinate. Reaction R02272 (Bcoa_2128, Bcoa_2618), as in step 2 of module M00926.
Step 4: 5-Aminolevulinate <=> Porphobilinogen. Reaction R00036 (Bcoa_2617), as in step 3 of module M00926.
Step 5: Porphobilinogen <=> Hydroxymethylbilane. Reaction R00084 (Bcoa_2615), as in step 4 of module M00926.
Step 6: Hydroxymethylbilane <=> Uroporphyrinogen III. Reaction R03165 (Bcoa_2616), as in step 5 of module M00926.
Step 7: Uroporphyrinogen III <=> Coproporphyrinogen III. Reaction R03197 (Bcoa_0404), as in step 6 of module M00926.
Step 8: Coproporphyrinogen III <=> Protoporphyrinogen IX. Coproporphyrinogen III + 2 S-Adenosyl-L-methionine <=> Protoporphyrinogen IX + 2 CO2 + 2 L-Methionine + 2 5'-Deoxyadenosine (R06895, EC 1.3.98.3). Catalysed by oxygen-independent coproporphyrinogen III oxidase: Bcoa_2759.
Step 9: Protoporphyrinogen IX <=> Protoporphyrin. Protoporphyrinogen IX + 3 Oxygen <=> Protoporphyrin + 3 Hydrogen peroxide (R03222, EC 1.3.3.4). Catalysed by protoporphyrinogen/coproporphyrinogen III oxidase: Bcoa_0402, Bcoa_0474.
Step 10: Protoporphyrin <=> Heme. Protoporphyrin + Fe2+ <=> Heme + 2 H+ (R00310, EC 4.98.1.1). Catalysed by protoporphyrin/coproporphyrin ferrochelatase: Bcoa_0403.

Histidine biosynthesis, PRPP => histidine (module M00026, partly present):
Step 1: 5-Phospho-alpha-D-ribose 1-diphosphate <=> 1-(5-Phospho-D-ribosyl)-ATP. 1-(5-Phospho-D-ribosyl)-ATP + Diphosphate <=> ATP + 5-Phospho-alpha-D-ribose 1-diphosphate (R01071, EC 2.4.2.17). Catalysed by ATP phosphoribosyltransferase: Bcoa_3231; ATP phosphoribosyltransferase regulatory subunit: Bcoa_3232.
Step 2: 1-(5-Phospho-D-ribosyl)-ATP <=> Phosphoribosyl-AMP. 1-(5-Phospho-D-ribosyl)-ATP + H2O <=> Phosphoribosyl-AMP + Diphosphate (R04035, EC 3.6.1.31). Catalysed by phosphoribosyl-AMP cyclohydrolase / phosphoribosyl-ATP pyrophosphohydrolase: Bcoa_3225.
Step 3: Phosphoribosyl-AMP <=> 5-(5-Phospho-D-ribosylaminoformimino)-1-(5-phosphoribosyl)-imidazole-4-carboxamide. Phosphoribosyl-AMP + H2O <=> 5-(5-Phospho-D-ribosylaminoformimino)-1-(5-phosphoribosyl)-imidazole-4-carboxamide (R04037, EC 3.5.4.19). Catalysed by phosphoribosyl-AMP cyclohydrolase / phosphoribosyl-ATP pyrophosphohydrolase: Bcoa_3225.
Step 4: 5-(5-Phospho-D-ribosylaminoformimino)-1-(5-phosphoribosyl)-imidazole-4-carboxamide <=> N-(5'-Phospho-D-1'-ribulosylformimino)-5-amino-1-(5''-phospho-D-ribosyl)-4-imidazolecarboxamide (R04640, EC 5.3.1.16). Catalysed by phosphoribosylformimino-5-aminoimidazole carboxamide ribotide isomerase: Bcoa_3227.
Step 5: N-(5'-Phospho-D-1'-ribulosylformimino)-5-amino-1-(5''-phospho-D-ribosyl)-4-imidazolecarboxamide <=> D-erythro-1-(Imidazol-4-yl)glycerol 3-phosphate. N-(5'-Phospho-D-1'-ribulosylformimino)-5-amino-1-(5''-phospho-D-ribosyl)-4-imidazolecarboxamide + L-Glutamine <=> D-erythro-1-(Imidazol-4-yl)glycerol 3-phosphate + 1-(5'-Phosphoribosyl)-5-amino-4-imidazolecarboxamide + L-Glutamate (R04558, EC 4.3.2.10). Catalysed by imidazole glycerol-phosphate synthase subunit HisF: Bcoa_3226; imidazole glycerol-phosphate synthase subunit HisH: Bcoa_3228.
